Base excision repair - Klebsiella pneumoniae subsp. pneumoniae KPNIH27
KEGG pathway kpz03410
Organism: Klebsiella pneumoniae subsp. pneumoniae KPNIH27 (Prokaryotes > Bacteria > Enterobacteria > Klebsiella)
Projected from a reference pathway through KEGG orthologs, so not all of it need apply to this organism.
Only part of this genome's gene assignments is listed here.
Class: Genetic Information Processing > Replication and repair

Genes
  KPNIH27_10305: hypothetical protein [K01142; EC 3.1.11.2]
  KPNIH27_24155: 3-methyladenine DNA glycosylase [K01246; EC 3.2.2.20]
  ligA (KPNIH27_18300): DNA ligase (NAD+) [K01972; EC 6.5.1.2]
  ligB (KPNIH27_24665): DNA ligase (NAD+) [K01972; EC 6.5.1.2]
  KPNIH27_21565: adenine glycosylase [K03575; EC 3.2.2.31]
  KPNIH27_24520: formamidopyrimidine-DNA glycosylase [K10563; EC 3.2.2.23, 4.2.99.18]
